AGORA2 Streptococcus sanguinis ATCC 49296: Tetrahydrobiopterin metabolism
Organism: Streptococcus sanguinis ATCC 49296
4 reactions and 3 genes.

- 6,7-dihydrobiopterin + proton + Nicotinamide adenine dinucleotide - reduced -> Nicotinamide adenine dinucleotide + 5,6,7,8-tetrahydrobiopterin in the cytosol. 6, 7-Dihydropteridine Reductase (EC 1.5.1.34), encoded by HMPREF8578_RS07295.
- GTP + Water -> 7,8-dihydroneopterin 3-triphosphate(4-) + Formate + proton in the cytosol. GTP Cyclohydrolase I (EC 3.5.4.16), encoded by 888049.3.806_1.peg.
- 7,8-dihydroneopterin 3-triphosphate(4-) -> 6-pyruvoyl-5,6,7,8-tetrahydropterin + triphosphate(5-) in the cytosol. 6-Pyruvoyltetrahydropterin Synthase (EC 4.2.3.12), encoded by WP_000464561.1.
- 6,7-dihydrobiopterin + proton + Nicotinamide adenine dinucleotide phosphate - reduced -> Nicotinamide adenine dinucleotide phosphate + 5,6,7,8-tetrahydrobiopterin in the cytosol. NADPH:6, 7-Dihydropteridine Oxidoreductase Ec:1.5.1.34, encoded by HMPREF8578_RS07295.

Genes: HMPREF8578_RS07295, 888049.3.806_1.peg, WP_000464561.1